One subsystem of EMBL GEMs endosymbiont of Bathymodiolus septemdierum str Myojin knoll Myojin Knoll, a genome-scale metabolic model of endosymbiont of Bathymodiolus septemdierum str Myojin knoll Myojin Knoll: 3 reactions.
The model file names no subsystems; reactions are grouped by the subsystem or pathway that their identifiers have in BiGG, VMH, KEGG or MetaCyc, so a group may be only a fragment of its pathway.

1. Metanesulfonate reductase  NADPH2, EC 1.8.2.2
   3 H2O + 3 NADP+ + Methanethiol <-> 4 H+ + Methanesulfonate + 3 NADPH  (cytosol)

2. Sulfite reductase (menaquinol) periplasmic
   3 Menaquinol 8 [cytosol] + 2 H+ [periplasm] + Sulfite [periplasm] -> 3 Menaquinone 8 [cytosol] + 3 H2O [periplasm] + Hydrogen sulfide [periplasm]

3. Thiosulfate Reductase, EC 2.8.1.3
   2 Reduced glutathione + Thiosulfate <-> Oxidized glutathione + Hydrogen sulfide + Sulfite  (cytosol)

Subsystem: Sulfur metabolism